One subsystem of Lactobacillus paracasei subsp. paracasei Lpp227 (Tjmoutinho/Lactobacillus), a genome-scale metabolic model of Lacticaseibacillus paracasei subsp. paracasei Lpp227: 14 reactions and 3 genes.
The model file names no subsystems; reactions are grouped by the subsystem or pathway that their identifiers have in BiGG, VMH, KEGG or MetaCyc, so a group may be only a fragment of its pathway.

reaction | equation | compartment | EC | gene rule | PMID
L-Glutamate:tRNA(Glu) ligase (AMP-forming) | ATP + L-Glutamate + tRNA-Glu => PPi + AMP + H+ + L-Glutamyl-tRNA-Glu | cytosol | 6.1.1.17, 6.1.1.24 | 1256214_._3_._peg_._2293 | -
protoheme ferro-lyase (protoporphyrin-forming) | Protoporphyrin + Fe2+ <=> Heme + 2 H+ | cytosol | 4.99.1.1 | 1256214_._3_._peg_._1925 or 1256214_._3_._peg_._1926 | -
Nicotinate-nucleotide:dimethylbenzimidazole phospho-D-ribosyltransferase | Nicotinate ribonucleotide + Dimethylbenzimidazole => H+ + Niacin + alpha-Ribazole 5'-phosphate | cytosol | 2.4.2.21 | - | -
alpha-ribazole 5-phosphate phosphatase | H2O + alpha-Ribazole 5'-phosphate => Phosphate + alpha-Ribazole | cytosol | 3.1.3.73 | - | -
Adenosylcobalamin 5'-phosphate synthase | alpha-Ribazole + Adenosylcobinamide-GDP => H+ + GMP + Calomide | cytosol | 2.7.8.26 | - | -
Protoporphyrinogen-IX:oxygen oxidoreductase | 6 H2O + 2 Protoporphyrin => 3 O2 + 2 ProtoporphyrinogenIX | cytosol | 1.3.3.4 | - | -
Coproporphyrinogen:oxygen oxidoreductase(decarboxylating) | 2 H2O + 2 CO2 + ProtoporphyrinogenIX => O2 + 2 H+ + CoproporphyrinogenIII | cytosol | 1.3.3.3 | - | -
Uroporphyrinogen-III carboxy-lyase | 4 CO2 + CoproporphyrinogenIII => 4 H+ + UroporphyrinogenIII | cytosol | 4.1.1.37 | - | -
S-Adenosyl-L-methionine:uroporphyrin-III C-methyltransferase | 2 S-Adenosyl-L-methionine + UroporphyrinogenIII => 2 S-Adenosyl-homocysteine + H+ + Precorrin 2 | cytosol | 2.1.1.107 | - | -
S-Adenosyl-L-methionine:uroporphyrin-III C-methyltransferase | NAD + Precorrin 2 => NADH + 2 H+ + Sirohydrochlorin | cytosol | 1.3.1.76 | - | -
S-Adenosyl-L-methionine:uroporphyrin-III C-methyltransferase | Sirohydrochlorin + Fe2+ => 2 H+ + Siroheme | cytosol | 4.99.1.4 | - | -
ATP:cobinamide Cobeta-adenosyltransferase | ATP + H+ + Cobinamide => Triphosphate + Adenosyl cobinamide | cytosol | 2.5.1.17 | - | -
rxn04413 | GTP + Adenosyl cobinamide => GDP + H+ + Adenosyl cobinamide phosphate | cytosol | 2.7.1.156 | - | -
Adenosyl cobinamide phosphate guanyltransferase | GTP + Adenosyl cobinamide phosphate => PPi + H+ + Adenosylcobinamide-GDP | cytosol | 2.7.7.62 | - | -

Genes: 1256214_._3_._peg_._2293, 1256214_._3_._peg_._1925, 1256214_._3_._peg_._1926

Subsystem: Porphyrin and chlorophyll metabolism